157688.7 (emmamglass/ProbioticsAndWomensHealth): Nitrotoluene degradation
Organism: Leptotrichia hofstadii
3 reactions and 1 gene.
The model file names no subsystems; reactions are grouped by the subsystem or pathway that their identifiers have in BiGG, VMH, KEGG or MetaCyc, so a group may be only a fragment of its pathway.
The model names genes by KEGG entries, such as ttz:FHG85_10700. These are probably homologs, not this organism's own genes.

1. rxn07804 (rxn07804_c), EC 1.-.-.-
   Trinitrotoluene + 2 NADPH + 2 H+ <-> 4-Hydroxylamino-2,6-dinitrotoluene + H2O + 2 NADP  (cytosol)
   Genes: ttz:FHG85_10700

2. rxn07807 (rxn07807_c), EC 1.-.-.-
   2 NADH + 2 H+ + Trinitrotoluene <-> H2O + 2 NAD + 4-Hydroxylamino-2,6-dinitrotoluene  (cytosol)
   Genes: ttz:FHG85_10700

3. rxn07832 (rxn07832_c), EC 1.-.-.-
   2 NADH + 2 H+ + Trinitrotoluene <-> 2-Hydroxylamino-4,6-dinitrotoluene + H2O + 2 NAD  (cytosol)
   Genes: ttz:FHG85_10700